One subsystem of AGORA2 Lachnospira multipara MC2003, a genome-scale metabolic model of Lachnospira multipara MC2003, version 2.01: 21 reactions and 14 genes.
Reactions are grouped by the subsystem they have in other AGORA2 strains.

reaction | equation | compartment | EC | gene rule | PMID
4-amino-4-deoxychorismate synthase | chorismate + L-glutamine → 4-amino-4-deoxychorismate + L-glutamate | cytoplasm | 2.6.1.85 | T520_RS0103095 | -
dihydrofolate synthase | ATP + Dihydropteroate + L-glutamate → ADP + 7,8-Dihydrofolate + H+ + phosphate | cytoplasm | 6.3.2.12 | (T520_RS0110345 or T520_RS0108065) and (T520_RS0108065 or T520_RS0110345) | -
dihydrofolate reductase | 7,8-Dihydrofolate + NADP+ ⇌ Folate + NADPH | cytoplasm | 1.5.1.3 | T520_RS0103285 | -
Dihydrofolate Reductase | 7,8-Dihydrofolate + H+ + NADPH ⇌ NADP+ + 5,6,7,8-Tetrahydrofolate | cytoplasm | 1.5.1.3 | T520_RS0103285 | -
TetrahydrofolateL-glutamate gamma-ligase (ADP-forming) | ATP + L-glutamate + 5,6,7,8-Tetrahydrofolate → ADP + H+ + phosphate + Tetrahydrofolyl-[Glu](2) | cytoplasm | 6.3.2.17 | (T520_RS0110345 or T520_RS0108065) and (T520_RS0110345 or T520_RS0108065) | -
Formate-Tetrahydrofolate Ligase | ATP + Formate + 5,6,7,8-Tetrahydrofolate → 10-Formyltetrahydrofolate + ADP + phosphate | cytoplasm | 6.3.2.17 | T520_RS0105155 | -
Folylpolyglutamate Synthetase (10Fthf) | 10-Formyltetrahydrofolate + ATP + 4 L-glutamate → 10-formyltetrahydrofolate-[Glu](5) + ADP + 3 H2O + H+ + phosphate | cytoplasm | 6.3.2.17 | (T520_RS0110345 or T520_RS0108065) and (T520_RS0108065 or T520_RS0110345) | -
Methenyltetrahydrofolate Cyclohydrolase | H2O + 5,10-Methenyltetrahydrofolate ⇌ 10-Formyltetrahydrofolate + H+ | cytoplasm | 3.5.4.9 | T520_RS0105155 or (T520_RS0108505 and T520_RS0108505) | -
alkaline phosphatase (Dihydroneopterin) | 7,8-dihydroneopterin 3-triphosphate(4-) + 3 H2O → Dihydroneopterin + 2 H+ + 3 phosphate | cytoplasm | 3.1.3.1 | T520_RS0110355 | -
Meso-diaminopimelate D-dehydrogenase | meso-2,6-Diaminoheptanedioate + H2O + NADP+ ⇌ H+ + L-2-Amino-6-oxopimelate + NADPH + Ammonium | cytoplasm | 1.4.1.16 | T520_RS0104375 | -
dihydropteroate synthase | 2-Amino-4-hydroxy-6-hydroxymethyl-7,8-dihydropteridine + 4-Aminobenzoate → Dihydropteroate + H2O | cytoplasm | 2.5.1.15 | T520_RS0110360 | -
Formiminotetrahydrofolate Cyclodeaminase (Ec 4.3.1.4) | 5-Formiminotetrahydrofolate + 2 H+ ⇌ 5,10-Methenyltetrahydrofolate + Ammonium | cytoplasm | 3.2.1.18 | T520_RS0108500 | -
Methylenetetrahydrofolate Dehydrogenase (NADP) | 5,10-Methylenetetrahydrofolate + NADP+ ⇌ 5,10-Methenyltetrahydrofolate + NADPH | cytoplasm | 1.5.1.5 | T520_RS0108505 and T520_RS0108505 | -
5-Formethyltetrahydrofolate Cyclo-Ligase | 5-formyltetrahydrofolate(2-) + ATP → ADP + 5,10-Methenyltetrahydrofolate + phosphate | cytoplasm | 6.3.3.2 | T520_RS0103470 | -
2-amino-4-hydroxy-6-hydroxymethyldihydropteridine diphosphokinase | 2-Amino-4-hydroxy-6-hydroxymethyl-7,8-dihydropteridine + ATP → 2-Amino-4-hydroxy-6-hydroxymethyl-7,8-dihydropteridine diphosphate + AMP + H+ | cytoplasm | 2.7.6.3 | T520_RS0110365 | -
dihydropteroate synthase | 2-Amino-4-hydroxy-6-hydroxymethyl-7,8-dihydropteridine diphosphate + 4-Aminobenzoate → Dihydropteroate + Diphosphate | cytoplasm | 2.5.1.15 | T520_RS0110360 | -
methylenetetrahydrofolate reductase NADPH2 | 5-Methyltetrahydrofolate + NADP+ ⇌ 2 H+ + 5,10-Methylenetetrahydrofolate + NADPH | cytoplasm | 1.5.1.20 | T520_RS0103215 | -
GTP 7, 8-8, 9-Dihydrolase | GTP + H2O → Formamidopyrimidine nucleoside triphosphate | cytoplasm | 3.5.4.16 | T520_RS0110350 | -
Formamidopyrimidine Nucleoside Triphosphate 7, 8-8, 9-Dihydrolase | Formamidopyrimidine nucleoside triphosphate + H2O → 2,5-Diaminopyrimidine nucleoside triphosphate + Formate + H+ | cytoplasm | 3.5.4.16 | T520_RS0110350 | -
GTP 7, 8-8, 9-Dihydrolase | 2,5-Diaminopyrimidine nucleoside triphosphate → 2,5-Diamino-6-(5-triphosphoryl-3,4-trihydroxy-2-oxopentyl)- amino-4-oxopyrimidine | cytoplasm | 3.5.4.16 | T520_RS0110350 | -
2-Amino-4-Hydroxy-6- (Erythro-1, 2, 3-Trihydroxypropyl) Dihydropteridine Triphosphate 7, 8-8, 9-Dihydrolase | 7,8-dihydroneopterin 3-triphosphate(4-) + H2O → 2,5-Diamino-6-(5-triphosphoryl-3,4-trihydroxy-2-oxopentyl)- amino-4-oxopyrimidine | cytoplasm | 3.5.4.16 | T520_RS0110350 | -

Subsystem: Folate metabolism